Coprococcus_catus_GD_7_kbase_refined (hzauzqy/Exogenous-Nutrients): Vitamin B2 metabolism
Organism: Pseudocoprococcus catus
10 reactions and 10 genes.

reaction | equation | compartment | EC | gene rule | PMID
3,4-Dihydroxy-2-butanone-4-phosphate synthase | D-ribulose 5-phosphate(2-) -> 3,4-dihydroxy-2-butanone 4-phosphate + Formate + H+ | cytosol | 4.1.99.12 | Coprococcus_catus_GD7.fna_assembly.RAST.CDS.1653 | -
riboflavin synthase | 4-(1-D-Ribitylamino)-5-aminouracil + 3,4-dihydroxy-2-butanone 4-phosphate -> 6,7-Dimethyl-8-(1-D-ribityl)lumazine + 2 H2O + phosphate | cytosol | 2.5.1.78, 2.5.1.9 | Coprococcus_catus_GD7.fna_assembly.RAST.CDS.1654 | -
riboflavin synthase | 2 6,7-Dimethyl-8-(1-D-ribityl)lumazine -> 4-(1-D-Ribitylamino)-5-aminouracil + Riboflavin | cytosol | 2.5.1.9 | Coprococcus_catus_GD7.fna_assembly.RAST.CDS.1652 | -
Riboflavin Kinase | ATP + Riboflavin -> ADP + FMN + H+ | cytosol | 2.7.1.26 | Coprococcus_catus_GD7.fna_assembly.RAST.CDS.3053 | -
FMN Adenylyltransferase | ATP + FMN + H+ -> FAD + Diphosphate | cytosol | 2.7.7.2 | Coprococcus_catus_GD7.fna_assembly.RAST.CDS.3053 | -
GTP cyclohydrolase II | GTP + 3 H2O -> 2,5-Diamino-6-hydroxy-4-(5-phosphoribosylamino)-pyrimidine + Formate + 2 H+ + Diphosphate | cytosol | - | Coprococcus_catus_GD7.fna_assembly.RAST.CDS.1653 | -
diaminohydroxyphosphoribosylaminopyrimidine deaminase | 2,5-Diamino-6-hydroxy-4-(5-phosphoribosylamino)-pyrimidine + H2O + H+ -> 5-Amino-6-(5-phosphoribosylamino)uracil + Ammonium | cytosol | - | Coprococcus_catus_GD7.fna_assembly.RAST.CDS.1651 | -
5-amino-6-(5-phosphoribosylamino)uracil reductase | 5-Amino-6-(5-phosphoribosylamino)uracil + H+ + NADPH -> 5-Amino-6-(5-phosphoribitylamino)uracil + NADP+ | cytosol | 1.1.1.193 | Coprococcus_catus_GD7.fna_assembly.RAST.CDS.1651 | -
GTP diphosphokinase | ATP + GTP -> AMP + Guanosine 3-diphosphate 5-triphosphate + H+ | cytosol | 2.7.6.5 | Coprococcus_catus_GD7.fna_assembly.RAST.CDS.1831 or Coprococcus_catus_GD7.fna_assembly.RAST.CDS.2520 or Coprococcus_catus_GD7.fna_assembly.RAST.CDS.3367 | -
5-Nucleotidase (dTMP) | H2O + NMN -> phosphate + N-Ribosylnicotinamide | cytosol | 3.1.3.35, 3.1.3.5, 3.1.3.89 | Coprococcus_catus_GD7.fna_assembly.RAST.CDS.2040 or Coprococcus_catus_GD7.fna_assembly.RAST.CDS.3243 | -